One subsystem of Agrobacterium tumefaciens str. C58 SEED model (ModelSEED/ProjectNotebooks), a genome-scale metabolic model of Agrobacterium fabrum str. C58: 10 reactions and 10 genes.

reaction | equation | compartment | EC | gene rule | PMID
(R)-3-Hydroxytetradecanoly-[acyl-carrier-protein]:UDP-N-acetyl- | UDP-N-acetylglucosamine + HMA → UDP-3-O-(beta-hydroxymyristoyl)-N-acetylglucosamine + ACP | cytosol | 2.3.1.129 | peg.1725 | -
UDP-3-O-acetylglucosamine deacetylase | H2O + UDP-3-O-(beta-hydroxymyristoyl)-N-acetylglucosamine ⇌ Acetate + UDP-3-O-(beta-hydroxymyristoyl)-D-glucosamine | cytosol | 3.5.1.- | peg.453 | -
UDP-3-O-(3-hydroxymyristoyl)glucosamine acyltransferase | UDP-3-O-(beta-hydroxymyristoyl)-D-glucosamine + HMA → H+ + UDP-2,3-bis(3-hydroxytetradecanoyl)glucosamine + ACP | cytosol | 2.3.1.- | peg.1723 | -
UDP-2,3-bis(3-hydroxytetradecanoyl)-beta-D-glucosamine:2,3-bis-(3- | UDP-2,3-bis(3-hydroxytetradecanoyl)glucosamine + Lipid X ⇌ UDP + Lipid A disaccharide | cytosol | 2.4.1.182 | peg.1727 or peg.77 | -
ATP:2,3,2',3'-tetrakis(3-hydroxytetradecanoyl)-D-glucosaminyl-beta- | ATP + Lipid A disaccharide ⇌ ADP + Lipid IV(A) | cytosol | 2.7.1.130 | peg.1061 | -
3-deoxy-D-manno-octulosonic acid transferase | CMP-KDO + Lipid IV(A) ⇌ CMP + KDO-lipid IV(A) | cytosol | 2.-.-.- | peg.1059 | -
3-deoxy-D-manno-octulosonic acid transferase | CMP-KDO + KDO-lipid IV(A) ⇌ CMP + kdo2-lipid iva | cytosol | 2.-.-.- | peg.1059 | -
Endotoxin Synthesis (lauroyl transferase) | kdo2-lipid iva + Dodecanoyl-ACP → Lauroyl-KDO2-lipid IV(A) + ACP | cytosol | 2.3.1.- | peg.2643 | -
2-Dehydro-3-deoxy-D-octonate-8-phosphate | H2O + Phosphoenolpyruvate + D-Arabinose5-phosphate → Phosphate + H+ + 3-Deoxy-D-manno-octulosonate8-phosphate | cytosol | 2.5.1.55 | peg.1831 | -
CTP:3-deoxy-D-manno-octulosonate cytidylyltransferase | CTP + KDO → PPi + CMP-KDO | cytosol | 2.7.7.38 | peg.868 | -

Subsystem: KDO2-Lipid A biosynthesis